bin39_SPAdes_re-assembly_contigs.fa_assembly.RAST.mdl (vicru93/Community-scale-metabolic-modelling-in-AD), a genome-scale metabolic model of an organism or community that the file does not name: subsystems with one or two reactions
The model file names no subsystems; reactions are grouped by the subsystem or pathway that their identifiers have in BiGG, VMH, KEGG or MetaCyc, so a group may be only a fragment of its pathway.

1. aminopeptidase, EC 3.4.13.18
   H2O + gly-asp-L <-> Glycine + L-Aspartate  (cytosol)
   Genes: (bin39_SPAdes_re-assembly_contigs.fa_assembly.RAST.CDS.495 and bin39_SPAdes_re-assembly_contigs.fa_assembly.RAST.CDS.495_mRNA) or (bin39_SPAdes_re-assembly_contigs.fa_assembly.RAST.CDS.1328_mRNA and bin39_SPAdes_re-assembly_contigs.fa_assembly.RAST.CDS.1328)
2. methionyl aminopeptidase
   H2O + gly-glu-L <-> L-Glutamate + Glycine  (cytosol)
   Genes: (bin39_SPAdes_re-assembly_contigs.fa_assembly.RAST.CDS.495 and bin39_SPAdes_re-assembly_contigs.fa_assembly.RAST.CDS.495_mRNA) or (bin39_SPAdes_re-assembly_contigs.fa_assembly.RAST.CDS.1328_mRNA and bin39_SPAdes_re-assembly_contigs.fa_assembly.RAST.CDS.1328)
Subsystem: Amino Acid Metabolism

1. D-arabinose aldose-ketose-isomerase, EC 5.3.1.3
   D-Arabinose <-> D-Ribulose  (cytosol)
   Genes: bin39_SPAdes_re-assembly_contigs.fa_assembly.RAST.CDS.1149 and bin39_SPAdes_re-assembly_contigs.fa_assembly.RAST.CDS.1624
Subsystem: D-arabinose degradation II

1. 2-deoxy-D-gluconate 3-dehydrogenase, EC 1.1.1.125
   NAD + 2-Deoxy-D-gluconate <-> NADH + H+ + 3-Dehydro-2-deoxy-D-gluconate  (cytosol)
   Genes: bin39_SPAdes_re-assembly_contigs.fa_assembly.RAST.CDS.1782
Subsystem: 2-deoxy-D-glucose 6-phosphate degradation

1. 1D-myo-Inositol 1-phosphate phosphohydrolase, EC 3.1.3.25
   H2O + Inositol 1-phosphate -> Phosphate + L-Inositol  (cytosol)
   Genes: bin39_SPAdes_re-assembly_contigs.fa_assembly.RAST.CDS.1005_mRNA and bin39_SPAdes_re-assembly_contigs.fa_assembly.RAST.CDS.1005
2. 1D-myo-Inositol 4-phosphate phosphohydrolase, EC 3.1.3.25
   H2O + Inositol 4-phosphate -> Phosphate + L-Inositol  (cytosol)
   Genes: bin39_SPAdes_re-assembly_contigs.fa_assembly.RAST.CDS.1005_mRNA and bin39_SPAdes_re-assembly_contigs.fa_assembly.RAST.CDS.1005
Subsystem: Inositol phosphate metabolism

1. ATP:L-selenomethione S-adenosyltransferase, EC 2.5.1.6
   H2O + ATP + Selenomethionine -> Phosphate + PPi + H+ + Se-Adenosylselenomethionine  (cytosol)
   Genes: bin39_SPAdes_re-assembly_contigs.fa_assembly.RAST.CDS.1579_mRNA and bin39_SPAdes_re-assembly_contigs.fa_assembly.RAST.CDS.1579
Subsystem: Selenoamino acid metabolism

1. AMP,sulfite:thioredoxin-disulfide oxidoreductase(adenosine-5'-phosphosulfate-forming), EC 1.8.4.10
   APS + trdrd -> AMP + H+ + Sulfite + trdox  (cytosol)
   Genes: bin39_SPAdes_re-assembly_contigs.fa_assembly.RAST.CDS.256_mRNA and bin39_SPAdes_re-assembly_contigs.fa_assembly.RAST.CDS.256
2. adenosine 3',5'-bisphosphate,sulfite:oxidized-thioredoxin oxidoreductase (3'-phosphoadenosine-5'-phosphosulfate -forming), EC 1.8.4.8
   3-phosphoadenylylsulfate + trdrd -> Adenosine 3-5-bisphosphate + H+ + Sulfite + trdox  (cytosol)
   Genes: bin39_SPAdes_re-assembly_contigs.fa_assembly.RAST.CDS.256_mRNA and bin39_SPAdes_re-assembly_contigs.fa_assembly.RAST.CDS.256
Subsystem: Sulfur metabolism

1. guanylate kinase (GMP:dATP)
   H+ + dATP + GMP <-> GDP + dADP  (cytosol)
   Genes: bin39_SPAdes_re-assembly_contigs.fa_assembly.RAST.CDS.183 and bin39_SPAdes_re-assembly_contigs.fa_assembly.RAST.CDS.183_mRNA
Subsystem: Purine and Pyrimidine Biosynthesis

1. ATP:lipoate adenylyltransferase, EC 2.7.7.63
   ATP + Lipoate -> PPi + Lipoyl-AMP  (cytosol)
   Genes: bin39_SPAdes_re-assembly_contigs.fa_assembly.RAST.CDS.437_mRNA and bin39_SPAdes_re-assembly_contigs.fa_assembly.RAST.CDS.437
2. ATP:lipoate adenylyltransferase, EC 2.7.7.63
   ATP + (R)-Lipoic acid -> PPi + Lipoyl-AMP  (cytosol)
   Genes: bin39_SPAdes_re-assembly_contigs.fa_assembly.RAST.CDS.437_mRNA and bin39_SPAdes_re-assembly_contigs.fa_assembly.RAST.CDS.437
Subsystem: Lipoic acid metabolism

1. murein D,D-carboxypeptidase (murein5p4p) (periplasm), EC 3.4.16.4
   H2O + two linked disacharide pentapeptide and tetrapeptide murein units (uncrosslinked, middle of chain) <-> D-Alanine + two linked disacharide tetrapeptide murein units (uncrosslinked, middle of chain)  (cytosol)
   Genes: bin39_SPAdes_re-assembly_contigs.fa_assembly.RAST.CDS.1208 and bin39_SPAdes_re-assembly_contigs.fa_assembly.RAST.CDS.1208_mRNA
2. murein D,D-carboxypeptidase (murein5px4p) (periplasm), EC 3.4.16.4
   H2O + two disacharide linked murein units, pentapeptide crosslinked tetrapeptide (A2pm->D-ala) (middle of chain) <-> D-Alanine + two disacharide linked murein units, tetrapeptide corsslinked tetrapeptide (A2pm->D-ala) (middle of chain)  (cytosol)
   Genes: bin39_SPAdes_re-assembly_contigs.fa_assembly.RAST.CDS.1208 and bin39_SPAdes_re-assembly_contigs.fa_assembly.RAST.CDS.1208_mRNA
Subsystem: Murein Biosynthesis

1. Superoxide:superoxide oxidoreductase, EC 1.15.1.1
   O2 + H2O2 -> 2 H+ + 2 O2-  (cytosol)
   Genes: bin39_SPAdes_re-assembly_contigs.fa_assembly.RAST.CDS.1753 and bin39_SPAdes_re-assembly_contigs.fa_assembly.RAST.CDS.1753_mRNA
Subsystem: superoxide radicals degradation

1. L-Lysine 2,3-aminomutase, EC 5.4.3.2
   L-Lysine <-> L-beta-Lysine  (cytosol)
   Genes: bin39_SPAdes_re-assembly_contigs.fa_assembly.RAST.CDS.1524 and bin39_SPAdes_re-assembly_contigs.fa_assembly.RAST.CDS.1524_mRNA and bin39_SPAdes_re-assembly_contigs.fa_assembly.RAST.CDS.1660_mRNA and bin39_SPAdes_re-assembly_contigs.fa_assembly.RAST.CDS.1180_mRNA and bin39_SPAdes_re-assembly_contigs.fa_assembly.RAST.CDS.1660 and bin39_SPAdes_re-assembly_contigs.fa_assembly.RAST.CDS.348_mRNA and bin39_SPAdes_re-assembly_contigs.fa_assembly.RAST.CDS.1180 and bin39_SPAdes_re-assembly_contigs.fa_assembly.RAST.CDS.348
2. 6-Amino-2-oxohexanoate cyclation
   2-Oxo-6-aminocaproate -> H2O + H+ + delta1-Piperideine-2-carboxylate  (cytosol)
Subsystem: Lysine degradation

1. fumarate reductase, EC 1.3.99.1
   Fumarate + Menaquinol 8 <-> Succinate + Menaquinone 8  (cytosol)
   Genes: bin39_SPAdes_re-assembly_contigs.fa_assembly.RAST.CDS.573 and bin39_SPAdes_re-assembly_contigs.fa_assembly.RAST.CDS.504_mRNA and bin39_SPAdes_re-assembly_contigs.fa_assembly.RAST.CDS.977_mRNA and bin39_SPAdes_re-assembly_contigs.fa_assembly.RAST.CDS.978 and bin39_SPAdes_re-assembly_contigs.fa_assembly.RAST.CDS.977 and bin39_SPAdes_re-assembly_contigs.fa_assembly.RAST.CDS.573_mRNA and bin39_SPAdes_re-assembly_contigs.fa_assembly.RAST.CDS.504 and bin39_SPAdes_re-assembly_contigs.fa_assembly.RAST.CDS.978_mRNA
2. fumarate reductase, EC 1.3.99.1
   Fumarate + 2-Demethylmenaquinol 8 <-> Succinate + 2-Demethylmenaquinone 8  (cytosol)
   Genes: bin39_SPAdes_re-assembly_contigs.fa_assembly.RAST.CDS.573 and bin39_SPAdes_re-assembly_contigs.fa_assembly.RAST.CDS.504_mRNA and bin39_SPAdes_re-assembly_contigs.fa_assembly.RAST.CDS.977_mRNA and bin39_SPAdes_re-assembly_contigs.fa_assembly.RAST.CDS.978 and bin39_SPAdes_re-assembly_contigs.fa_assembly.RAST.CDS.977 and bin39_SPAdes_re-assembly_contigs.fa_assembly.RAST.CDS.573_mRNA and bin39_SPAdes_re-assembly_contigs.fa_assembly.RAST.CDS.504 and bin39_SPAdes_re-assembly_contigs.fa_assembly.RAST.CDS.978_mRNA
Subsystem: Citric Acid Cycle

1. polyphosphate kinase, EC 2.7.4.1
   ATP + Phosphate <-> ADP + PPi  (cytosol)
   Genes: bin39_SPAdes_re-assembly_contigs.fa_assembly.RAST.CDS.1519_mRNA and bin39_SPAdes_re-assembly_contigs.fa_assembly.RAST.CDS.193_mRNA and bin39_SPAdes_re-assembly_contigs.fa_assembly.RAST.CDS.193 and bin39_SPAdes_re-assembly_contigs.fa_assembly.RAST.CDS.1519
Subsystem: Respiration

1. L-phenylalanine carboxy-lyase (phenylethylamine-forming), EC 4.1.1.28, 4.1.1.53
   L-Phenylalanine + H+ -> CO2 + Phenethylamine  (cytosol)
   Genes: bin39_SPAdes_re-assembly_contigs.fa_assembly.RAST.CDS.148
2. L-Phenylalanine:2-oxoglutarate aminotransferase, EC 2.6.1.57, 2.6.1.58, 2.6.1.5, 2.6.1.1, 2.6.1.9
   2-Oxoglutarate + L-Phenylalanine <-> L-Glutamate + Phenylpyruvate  (cytosol)
   Genes: (bin39_SPAdes_re-assembly_contigs.fa_assembly.RAST.CDS.212 and bin39_SPAdes_re-assembly_contigs.fa_assembly.RAST.CDS.200) or (bin39_SPAdes_re-assembly_contigs.fa_assembly.RAST.CDS.212 and bin39_SPAdes_re-assembly_contigs.fa_assembly.RAST.CDS.200)
Subsystem: Phenylalanine metabolism

1. L-cysteinylglycine dipeptidase, EC 3.4.13.-, 3.4.11.1, 3.4.11.2, 3.4.11.23, 3.4.13.18
   H2O + Cys-Gly <-> Glycine + L-Cysteine  (cytosol)
   Genes: bin39_SPAdes_re-assembly_contigs.fa_assembly.RAST.CDS.1328_mRNA and bin39_SPAdes_re-assembly_contigs.fa_assembly.RAST.CDS.1328
Subsystem: Glutathione metabolism

1. rxn11040, EC 1.1.1.44, 1.1.1.343
   NAD + 6-Phospho-D-gluconate -> NADH + CO2 + D-Ribulose5-phosphate  (cytosol)
   Genes: bin39_SPAdes_re-assembly_contigs.fa_assembly.RAST.CDS.658_mRNA and bin39_SPAdes_re-assembly_contigs.fa_assembly.RAST.CDS.658
Subsystem: heterolactic fermentation

1. ATP:thiamine diphosphotransferase, EC 2.7.6.2
   ATP + Thiamin -> AMP + TPP + H+  (cytosol)
   Genes: bin39_SPAdes_re-assembly_contigs.fa_assembly.RAST.CDS.1634 and bin39_SPAdes_re-assembly_contigs.fa_assembly.RAST.CDS.1634_mRNA
2. 1-Deoxy-D-xylulose-5-phosphate pyruvate-lyase (carboxylating), EC 2.2.1.7
   Pyruvate + H+ + Glyceraldehyde3-phosphate -> CO2 + 1-deoxy-D-xylulose5-phosphate  (cytosol)
   Genes: bin39_SPAdes_re-assembly_contigs.fa_assembly.RAST.CDS.1373 and bin39_SPAdes_re-assembly_contigs.fa_assembly.RAST.CDS.1373_mRNA
Subsystem: Thiamine metabolism

1. Acetoacetate:CoA ligase (AMP-forming), EC 6.2.1.16
   ATP + CoA + Acetoacetate -> PPi + AMP + H+ + Acetoacetyl-CoA  (cytosol)
   Genes: bin39_SPAdes_re-assembly_contigs.fa_assembly.RAST.CDS.342_mRNA and bin39_SPAdes_re-assembly_contigs.fa_assembly.RAST.CDS.342 and bin39_SPAdes_re-assembly_contigs.fa_assembly.RAST.CDS.553_mRNA and bin39_SPAdes_re-assembly_contigs.fa_assembly.RAST.CDS.649 and bin39_SPAdes_re-assembly_contigs.fa_assembly.RAST.CDS.1269 and bin39_SPAdes_re-assembly_contigs.fa_assembly.RAST.CDS.553 and bin39_SPAdes_re-assembly_contigs.fa_assembly.RAST.CDS.1752 and bin39_SPAdes_re-assembly_contigs.fa_assembly.RAST.CDS.79_mRNA and bin39_SPAdes_re-assembly_contigs.fa_assembly.RAST.CDS.649_mRNA and bin39_SPAdes_re-assembly_contigs.fa_assembly.RAST.CDS.1752_mRNA and bin39_SPAdes_re-assembly_contigs.fa_assembly.RAST.CDS.79 and bin39_SPAdes_re-assembly_contigs.fa_assembly.RAST.CDS.1269_mRNA
2. (S)-2-Hydroxy-2-methyl-3-oxobutanoate carboxy-lyase, EC 4.1.1.5
   H+ + (2S)-2-hydroxy-2-methyl-3-oxobutanoate -> CO2 + (-)-acetoin  (cytosol)
   Genes: bin39_SPAdes_re-assembly_contigs.fa_assembly.RAST.CDS.1625_mRNA and bin39_SPAdes_re-assembly_contigs.fa_assembly.RAST.CDS.1625
Subsystem: Butanoate metabolism

1. acetyl-CoA:acetoin O-acetyltransferase, EC 2.3.1.190
   NAD + CoA + ACTN <-> NADH + Acetyl-CoA + H+ + Acetaldehyde  (cytosol)
   Genes: bin39_SPAdes_re-assembly_contigs.fa_assembly.RAST.CDS.527
Subsystem: acetoin degradation

1. (S)-Malate:NADP+ oxidoreductase(oxaloacetate-decarboxylating), EC 1.1.1.40
   NADP + L-Malate -> NADPH + CO2 + Pyruvate  (cytosol)
   Genes: bin39_SPAdes_re-assembly_contigs.fa_assembly.RAST.CDS.685 and bin39_SPAdes_re-assembly_contigs.fa_assembly.RAST.CDS.685_mRNA
Subsystem: Pyruvate metabolism

1. UDP-N-acetyl-D-glucosamine:undecaprenyl-phosphate N-acetyl-D-glucosamine phosphotransferase, EC 2.7.8.33
   UDP-N-acetylglucosamine + Undecaprenylphosphate <-> UMP + Undecaprenyl diphospho N-acetyl-glucosamine  (cytosol)
   Genes: (bin39_SPAdes_re-assembly_contigs.fa_assembly.RAST.CDS.620_mRNA and bin39_SPAdes_re-assembly_contigs.fa_assembly.RAST.CDS.620) or (bin39_SPAdes_re-assembly_contigs.fa_assembly.RAST.CDS.597_mRNA and bin39_SPAdes_re-assembly_contigs.fa_assembly.RAST.CDS.597 and bin39_SPAdes_re-assembly_contigs.fa_assembly.RAST.CDS.7_mRNA and bin39_SPAdes_re-assembly_contigs.fa_assembly.RAST.CDS.7)
Subsystem: enterobacterial common antigen biosynthesis

1. fumarate reductase complex (i.e. FRD, involved in anaerobic respiration, repressed in aerobic respiration), EC 1.3.5.1, 1.3.99.1
   Succinate + Ubiquinone-8 -> Fumarate + Ubiquinol-8  (cytosol)
   Genes: bin39_SPAdes_re-assembly_contigs.fa_assembly.RAST.CDS.573 and bin39_SPAdes_re-assembly_contigs.fa_assembly.RAST.CDS.504_mRNA and bin39_SPAdes_re-assembly_contigs.fa_assembly.RAST.CDS.977_mRNA and bin39_SPAdes_re-assembly_contigs.fa_assembly.RAST.CDS.505 and bin39_SPAdes_re-assembly_contigs.fa_assembly.RAST.CDS.505_mRNA and bin39_SPAdes_re-assembly_contigs.fa_assembly.RAST.CDS.573_mRNA and bin39_SPAdes_re-assembly_contigs.fa_assembly.RAST.CDS.977 and bin39_SPAdes_re-assembly_contigs.fa_assembly.RAST.CDS.978 and bin39_SPAdes_re-assembly_contigs.fa_assembly.RAST.CDS.504 and bin39_SPAdes_re-assembly_contigs.fa_assembly.RAST.CDS.978_mRNA
Subsystem: aerobic respiration I (cytochrome c)

1. ATP:selenide, water phosphotransferase, EC 2.7.9.3
   H2O + ATP + Selenide -> Phosphate + AMP + 2 H+ + Selenophosphate  (cytosol)
   Genes: bin39_SPAdes_re-assembly_contigs.fa_assembly.RAST.CDS.440
Subsystem: Selenocompound metabolism

1. D-Fructose 6-phosphate:D-glyceraldehyde-3-phosphate glycolaldehyde transferase, EC 2.2.1.1
   D-fructose-6-phosphate + Glyceraldehyde3-phosphate <-> D-Xylulose5-phosphate + D-Erythrose4-phosphate  (cytosol)
   Genes: (bin39_SPAdes_re-assembly_contigs.fa_assembly.RAST.CDS.1607 and bin39_SPAdes_re-assembly_contigs.fa_assembly.RAST.CDS.1607_mRNA) or (bin39_SPAdes_re-assembly_contigs.fa_assembly.RAST.CDS.861_mRNA and bin39_SPAdes_re-assembly_contigs.fa_assembly.RAST.CDS.861)
2. D-fructose-6-phosphate D-erythrose-4-phosphate-lyase (adding phosphate; acetyl-phosphate-forming), EC 4.1.2.22
   H2O + Acetylphosphate + D-Erythrose4-phosphate -> Phosphate + D-fructose-6-phosphate  (cytosol)
Subsystem: Carbon fixation in photosynthetic organisms

1. acyl-coenzyme A ligase, EC 6.2.1.3
   ATP + CoA + ocdca -> PPi + AMP + H+ + strcoa  (cytosol)
   Genes: bin39_SPAdes_re-assembly_contigs.fa_assembly.RAST.CDS.342_mRNA and bin39_SPAdes_re-assembly_contigs.fa_assembly.RAST.CDS.342 and bin39_SPAdes_re-assembly_contigs.fa_assembly.RAST.CDS.553_mRNA and bin39_SPAdes_re-assembly_contigs.fa_assembly.RAST.CDS.649 and bin39_SPAdes_re-assembly_contigs.fa_assembly.RAST.CDS.1269 and bin39_SPAdes_re-assembly_contigs.fa_assembly.RAST.CDS.553 and bin39_SPAdes_re-assembly_contigs.fa_assembly.RAST.CDS.1752 and bin39_SPAdes_re-assembly_contigs.fa_assembly.RAST.CDS.79_mRNA and bin39_SPAdes_re-assembly_contigs.fa_assembly.RAST.CDS.649_mRNA and bin39_SPAdes_re-assembly_contigs.fa_assembly.RAST.CDS.1752_mRNA and bin39_SPAdes_re-assembly_contigs.fa_assembly.RAST.CDS.79 and bin39_SPAdes_re-assembly_contigs.fa_assembly.RAST.CDS.1269_mRNA
2. acyl-coenzyme A ligase, EC 6.2.1.3
   ATP + CoA + Myristic acid -> PPi + AMP + H+ + Myristoyl-CoA  (cytosol)
   Genes: bin39_SPAdes_re-assembly_contigs.fa_assembly.RAST.CDS.342_mRNA and bin39_SPAdes_re-assembly_contigs.fa_assembly.RAST.CDS.342 and bin39_SPAdes_re-assembly_contigs.fa_assembly.RAST.CDS.553_mRNA and bin39_SPAdes_re-assembly_contigs.fa_assembly.RAST.CDS.649 and bin39_SPAdes_re-assembly_contigs.fa_assembly.RAST.CDS.1269 and bin39_SPAdes_re-assembly_contigs.fa_assembly.RAST.CDS.553 and bin39_SPAdes_re-assembly_contigs.fa_assembly.RAST.CDS.1752 and bin39_SPAdes_re-assembly_contigs.fa_assembly.RAST.CDS.79_mRNA and bin39_SPAdes_re-assembly_contigs.fa_assembly.RAST.CDS.649_mRNA and bin39_SPAdes_re-assembly_contigs.fa_assembly.RAST.CDS.1752_mRNA and bin39_SPAdes_re-assembly_contigs.fa_assembly.RAST.CDS.79 and bin39_SPAdes_re-assembly_contigs.fa_assembly.RAST.CDS.1269_mRNA
Subsystem: long-chain fatty acid activation

1. Succinate:(acceptor) oxidoreductase, EC 1.3.99.1
   FAD + Succinate + H+ -> Fumarate + FADH2  (cytosol)
   Genes: bin39_SPAdes_re-assembly_contigs.fa_assembly.RAST.CDS.573 and bin39_SPAdes_re-assembly_contigs.fa_assembly.RAST.CDS.504_mRNA and bin39_SPAdes_re-assembly_contigs.fa_assembly.RAST.CDS.977_mRNA and bin39_SPAdes_re-assembly_contigs.fa_assembly.RAST.CDS.978 and bin39_SPAdes_re-assembly_contigs.fa_assembly.RAST.CDS.977 and bin39_SPAdes_re-assembly_contigs.fa_assembly.RAST.CDS.573_mRNA and bin39_SPAdes_re-assembly_contigs.fa_assembly.RAST.CDS.504 and bin39_SPAdes_re-assembly_contigs.fa_assembly.RAST.CDS.978_mRNA
Subsystem: Carbon fixation pathways in prokaryotes

1. epsilon-Caprolactone lactonohydrolase, EC 3.1.1.17, 3.1.1.-
   H2O + 2-Oxepanone <-> H+ + 6-Hydroxyhexanoate  (cytosol)
   Genes: bin39_SPAdes_re-assembly_contigs.fa_assembly.RAST.CDS.916 and bin39_SPAdes_re-assembly_contigs.fa_assembly.RAST.CDS.916_mRNA
Subsystem: Caprolactam degradation

1. adenylate kinase (Inorganic triphosphate)
   AMP + Triphosphate <-> ADP + PPi  (cytosol)
   Genes: bin39_SPAdes_re-assembly_contigs.fa_assembly.RAST.CDS.434_mRNA and bin39_SPAdes_re-assembly_contigs.fa_assembly.RAST.CDS.434
Subsystem: Nucleotide Metabolism

1. 3-aminopropanal:NAD+ oxidoreductase, EC 1.2.1.19, 1.2.1.-, 1.2.1.3, 1.2.1.5
   NADH + 2 H+ + beta-Alanine <-> H2O + NAD + 3-Aminopropanal  (cytosol)
   Genes: bin39_SPAdes_re-assembly_contigs.fa_assembly.RAST.CDS.5_mRNA and bin39_SPAdes_re-assembly_contigs.fa_assembly.RAST.CDS.5
Subsystem: beta-Alanine metabolism

1. 4-Nitrophenyl phosphate phosphohydrolase, EC 3.1.3.41, 3.1.3.2, 3.1.3.1
   H2O + 4-Nitrophenyl phosphate -> Phosphate + PNP  (cytosol)
   Genes: bin39_SPAdes_re-assembly_contigs.fa_assembly.RAST.CDS.1096 and bin39_SPAdes_re-assembly_contigs.fa_assembly.RAST.CDS.1096_mRNA and bin39_SPAdes_re-assembly_contigs.fa_assembly.RAST.CDS.543
Subsystem: Aminobenzoate degradation

1. ATP:Sedoheptulose 7-phosphate 1-phosphotransferase, EC 2.7.1.11
   ATP + Sedoheptulose7-phosphate -> ADP + H+ + Sedoheptulose 1,7-bisphosphate  (cytosol)
   Genes: bin39_SPAdes_re-assembly_contigs.fa_assembly.RAST.CDS.336_mRNA and bin39_SPAdes_re-assembly_contigs.fa_assembly.RAST.CDS.191 and bin39_SPAdes_re-assembly_contigs.fa_assembly.RAST.CDS.1619 and bin39_SPAdes_re-assembly_contigs.fa_assembly.RAST.CDS.1619_mRNA and bin39_SPAdes_re-assembly_contigs.fa_assembly.RAST.CDS.191_mRNA and bin39_SPAdes_re-assembly_contigs.fa_assembly.RAST.CDS.336 and bin39_SPAdes_re-assembly_contigs.fa_assembly.RAST.CDS.1104 and bin39_SPAdes_re-assembly_contigs.fa_assembly.RAST.CDS.1104_mRNA
Subsystem: sedoheptulose bisphosphate bypass

1. fatty-acid--CoA ligase (octadecenoate)
   ATP + CoA + octadecenoate -> PPi + AMP + Octadecenoyl-CoA  (cytosol)
   Genes: bin39_SPAdes_re-assembly_contigs.fa_assembly.RAST.CDS.342_mRNA and bin39_SPAdes_re-assembly_contigs.fa_assembly.RAST.CDS.342 and bin39_SPAdes_re-assembly_contigs.fa_assembly.RAST.CDS.553_mRNA and bin39_SPAdes_re-assembly_contigs.fa_assembly.RAST.CDS.649 and bin39_SPAdes_re-assembly_contigs.fa_assembly.RAST.CDS.1269 and bin39_SPAdes_re-assembly_contigs.fa_assembly.RAST.CDS.553 and bin39_SPAdes_re-assembly_contigs.fa_assembly.RAST.CDS.1752 and bin39_SPAdes_re-assembly_contigs.fa_assembly.RAST.CDS.79_mRNA and bin39_SPAdes_re-assembly_contigs.fa_assembly.RAST.CDS.649_mRNA and bin39_SPAdes_re-assembly_contigs.fa_assembly.RAST.CDS.1752_mRNA and bin39_SPAdes_re-assembly_contigs.fa_assembly.RAST.CDS.79 and bin39_SPAdes_re-assembly_contigs.fa_assembly.RAST.CDS.1269_mRNA
Subsystem: Fatty acid activation

1. Nucleoside triphosphate pyrophosphorylase (dttp), EC 3.6.1.-
   H2O + TTP -> PPi + 2 H+ + dTMP  (cytosol)
   Genes: bin39_SPAdes_re-assembly_contigs.fa_assembly.RAST.CDS.1480 and bin39_SPAdes_re-assembly_contigs.fa_assembly.RAST.CDS.1480_mRNA
2. ATP aminohydrolase, EC 3.5.4.18
   H2O + ATP + H+ -> NH3 + ITP  (cytosol)
Subsystem: Nucleotide Salvage Pathway

1. Palmitoyl-CoA:L-serine C-palmitoyltransferase (decarboxylating), EC 2.3.1.50
   L-Serine + H+ + Palmitoyl-CoA -> CoA + CO2 + 3-Dehydrosphinganine  (cytosol)
   Genes: bin39_SPAdes_re-assembly_contigs.fa_assembly.RAST.CDS.610 and bin39_SPAdes_re-assembly_contigs.fa_assembly.RAST.CDS.610_mRNA
Subsystem: Sphingolipid metabolism

1. 3-oxo-pimeloyl-[acp] methyl ester reductase, EC 1.1.1.100
   NADPH + H+ + 3-Ketopimeloyl-ACP-methyl-esters <-> NADP + 3-hydroxypimeloyl-ACP-methyl-esters  (cytosol)
   Genes: bin39_SPAdes_re-assembly_contigs.fa_assembly.RAST.CDS.1039 and bin39_SPAdes_re-assembly_contigs.fa_assembly.RAST.CDS.1039_mRNA and bin39_SPAdes_re-assembly_contigs.fa_assembly.RAST.CDS.939_mRNA and bin39_SPAdes_re-assembly_contigs.fa_assembly.RAST.CDS.939
Subsystem: biotin biosynthesis I

1. [c0], EC 1.8.98.4
   CoM-S-S-CoB + 2 Reduced-Factor-F420 + 2 Oxidizedferredoxin -> 4 H+ + CoM + HTP + 2 Oxidized-Factor-F420 + 2 Reducedferredoxin  (cytosol)
   Genes: bin39_SPAdes_re-assembly_contigs.fa_assembly.RAST.CDS.1251 and bin39_SPAdes_re-assembly_contigs.fa_assembly.RAST.CDS.1251_mRNA and bin39_SPAdes_re-assembly_contigs.fa_assembly.RAST.CDS.1252 and bin39_SPAdes_re-assembly_contigs.fa_assembly.RAST.CDS.1252_mRNA and bin39_SPAdes_re-assembly_contigs.fa_assembly.RAST.CDS.98_mRNA and bin39_SPAdes_re-assembly_contigs.fa_assembly.RAST.CDS.98
Subsystem: coenzyme B/coenzyme M regeneration III (coenzyme F420-dependent)

1. F(1)-ATPase, EC 3.6.3.14, 7.1.2.2
   ADP [cytosol] + Phosphate [cytosol] + 4 H+ [extracellular space] <-> H2O [cytosol] + ATP [cytosol] + 3 H+ [cytosol]
   Genes: bin39_SPAdes_re-assembly_contigs.fa_assembly.RAST.CDS.1691_mRNA and bin39_SPAdes_re-assembly_contigs.fa_assembly.RAST.CDS.150_mRNA and bin39_SPAdes_re-assembly_contigs.fa_assembly.RAST.CDS.150 and bin39_SPAdes_re-assembly_contigs.fa_assembly.RAST.CDS.26 and bin39_SPAdes_re-assembly_contigs.fa_assembly.RAST.CDS.22 and bin39_SPAdes_re-assembly_contigs.fa_assembly.RAST.CDS.26_mRNA and bin39_SPAdes_re-assembly_contigs.fa_assembly.RAST.CDS.149_mRNA and bin39_SPAdes_re-assembly_contigs.fa_assembly.RAST.CDS.1623 and bin39_SPAdes_re-assembly_contigs.fa_assembly.RAST.CDS.149 and bin39_SPAdes_re-assembly_contigs.fa_assembly.RAST.CDS.23_mRNA and bin39_SPAdes_re-assembly_contigs.fa_assembly.RAST.CDS.23 and bin39_SPAdes_re-assembly_contigs.fa_assembly.RAST.CDS.1691 and bin39_SPAdes_re-assembly_contigs.fa_assembly.RAST.CDS.1623_mRNA and bin39_SPAdes_re-assembly_contigs.fa_assembly.RAST.CDS.22_mRNA
Subsystem: ATP biosynthesis

1. adenylyl-sulfate reductase (thioredoxin), EC 1.8.4.10
   APS + Red-Thioredoxin -> AMP + H+ + Sulfite + Ox-Thioredoxin  (cytosol)
   Genes: bin39_SPAdes_re-assembly_contigs.fa_assembly.RAST.CDS.256_mRNA and bin39_SPAdes_re-assembly_contigs.fa_assembly.RAST.CDS.256
Subsystem: assimilatory sulfate reduction III

1. [c0], EC 1.17.7.3
   H2O + 1-Hydroxy-2-methyl-2-butenyl 4-diphosphate + Oxidized-flavodoxins <-> 2 H+ + 2-C-methyl-D-erythritol2-4-cyclodiphosphate + Reduced-flavodoxins  (cytosol)
   Genes: bin39_SPAdes_re-assembly_contigs.fa_assembly.RAST.CDS.12_mRNA and bin39_SPAdes_re-assembly_contigs.fa_assembly.RAST.CDS.12
Subsystem: methylerythritol phosphate pathway I

1. RXN-10622
   1,4-Dihydroxy-6-naphthoate + UNKNOWN -> Cyclic de-hypoxanthine futalosine  (cytosol)
   Genes: bin39_SPAdes_re-assembly_contigs.fa_assembly.RAST.CDS.254_mRNA and bin39_SPAdes_re-assembly_contigs.fa_assembly.RAST.CDS.254
Subsystem: superpathway of menaquinol-8 biosynthesis II

1. octanoyl:GcvH transferase, EC 2.3.1.181
   Octanoyl-ACP + Gcv-H <-> H+ + ACP + N(6)-octanoyl-L-lysine residue  (cytosol)
   Genes: bin39_SPAdes_re-assembly_contigs.fa_assembly.RAST.CDS.1460 and bin39_SPAdes_re-assembly_contigs.fa_assembly.RAST.CDS.1460_mRNA
Subsystem: lipoate biosynthesis and incorporation III (Bacillus)

1. RXN-3443, EC 1.2.1.3
   H2O + NAD + Glyceraldehyde3-phosphate <-> NADH + 2 H+ + 3-Phosphoglycerate  (cytosol)
   Genes: bin39_SPAdes_re-assembly_contigs.fa_assembly.RAST.CDS.5_mRNA and bin39_SPAdes_re-assembly_contigs.fa_assembly.RAST.CDS.5
Subsystem: Entner-Doudoroff pathway III (semi-phosphorylative)

1. NADPH-thioredoxin reductase, EC 1.8.1.9
   NADP + Red-Thioredoxin <-> NADPH + H+ + Ox-Thioredoxin  (cytosol)
   Genes: bin39_SPAdes_re-assembly_contigs.fa_assembly.RAST.CDS.391_mRNA and bin39_SPAdes_re-assembly_contigs.fa_assembly.RAST.CDS.391
Subsystem: thioredoxin pathway

1. maltodextrin phosphorylase, EC 2.4.1.1
   Phosphate + Maltotetraose <-> Glucose-1-phosphate + Amylotriose  (cytosol)
   Genes: bin39_SPAdes_re-assembly_contigs.fa_assembly.RAST.CDS.1773_mRNA and bin39_SPAdes_re-assembly_contigs.fa_assembly.RAST.CDS.1773
Subsystem: glycogen degradation I

1. cysteine:[ThiI sulfur-carrier protein]-L-cysteine sulfurtransferase desulfurase
   L-Cysteine + Sulfur-Carrier-Proteins-ThiI -> L-Alanine + C15812  (cytosol)
   Genes: bin39_SPAdes_re-assembly_contigs.fa_assembly.RAST.CDS.1772_mRNA and bin39_SPAdes_re-assembly_contigs.fa_assembly.RAST.CDS.1772 and bin39_SPAdes_re-assembly_contigs.fa_assembly.RAST.CDS.1263
Subsystem: thiazole component of thiamine diphosphate biosynthesis I

1. H2Ot5
   H2O [extracellular space] <-> H2O [cytosol]
2. CO2 transporter via diffusion
   CO2 [extracellular space] <-> CO2 [cytosol]
Subsystem: Transport, Vacuolar

1. L-2-amino-3-oxobutanoate decarboxylation (spontaneous)
   H+ + L-2-Amino-acetoacetate -> CO2 + Aminoacetone  (cytosol)
Subsystem: aminopropanol phosphate biosynthesis II

1. RXN-8243
   H2O2 + 2-Oxo-6-aminocaproate -> H2O + CO2 + 5-Aminopentanoate  (cytosol)
Subsystem: L-lysine degradation VII

1. acetaldehyde transport via diffusion (extracellular to periplasm)
   Acetaldehyde [cytosol] <-> Acetaldehyde [extracellular space]
2. CoA transporter
   CoA [extracellular space] -> CoA [cytosol]
Subsystem: Transport, Mitochondrial

1. acetyl-CoA:phosphate acetyltransferase, EC 2.3.1.8
   Phosphate + Acetyl-CoA -> CoA + Acetylphosphate  (cytosol)
2. ATP:acetate phosphotransferase, EC 2.7.2.1, 2.7.2.15
   Acetylphosphate + ADP -> ATP + Acetate  (cytosol)
Subsystem: Taurine and hypotaurine metabolism

1. Fe2+:NAD+ oxidoreductase, EC 1.16.1.7
   NADH + 2 fe3 -> NAD + H+ + 2 Fe2+  (cytosol)
Subsystem: iron reduction and absorption

1. fatty-acyl-CoA synthase (n-C18:0CoA)
   2 NADPH + 3 H+ + Malonyl-CoA + Palmitoyl-CoA -> H2O + 2 NADP + CoA + CO2 + strcoa  (cytosol)
Subsystem: Fatty acid elongation

1. Acetyl-CoA:acetyl-CoA C-acetyltransferase, EC 2.3.1.9
   2 Acetyl-CoA -> CoA + Acetoacetyl-CoA  (cytosol)
Subsystem: Fatty Acid Degradation

1. UDP-N-acetyl-D-mannosamine:N-acetyl-beta-D-glucosaminyldiphosphoundecaprenol beta-1,4-N-acetylmannosaminyltransferase, EC 2.4.1.187
   UDP-N-acetyl-D-mannosamine + Undecaprenyl diphospho N-acetyl-glucosamine -> N-Acetyl-beta-D-mannosaminyl-1,4-N-acetyl-D- glucosaminyldiphosphoundecaprenol + UDP  (cytosol)
Subsystem: poly(ribitol phosphate) wall teichoic acid biosynthesis I (B. subtilis)

1. L-Aspartate-4-semialdehyde hydro-lyase (adding pyruvate and cyclizing), EC 4.2.1.52
   Pyruvate + L-Aspartate4-semialdehyde -> Dihydrodipicolinate + 2 H2O + H+  (cytosol)
Subsystem: L-lysine biosynthesis I

1. trans-hexaprenyltranstransferase, EC 2.5.1.30, 2.5.1.-
   all-trans-Hexaprenyl diphosphate + Isopentenyldiphosphate -> PPi + H+ + all-trans-Heptaprenyl diphosphate  (cytosol)
Subsystem: Teichoic acid biosynthesis

1. acyl-CoA:sn-glycerol-3-phosphate 1-O-acyltransferase, EC 2.3.1.15
   Glycerol-3-phosphate + strcoa -> CoA + 1-octadecanoyl-sn-glycerol 3-phosphate  (cytosol)
Subsystem: superpathway of phospholipid biosynthesis I (bacteria)

1. hexadecenoyl-coa cis-trans isomerization, EC 5.3.3.8
   Hexadecenoyl-CoA -> (2E)-Hexadecenoyl-CoA + H+  (cytosol)
Subsystem: Fatty acid oxidation

1. acetyl-CoA:acetoacetyl-CoA C-acetyltransferase (thioester-hydrolysing, carboxymethyl-forming), EC 4.1.3.5, 2.3.3.10
   H2O + Acetyl-CoA + Acetoacetyl-CoA -> HMG-CoA + CoA + H+  (cytosol)
Subsystem: Synthesis and degradation of ketone bodies

1. Fatty acid oxidation (n-C16:1)
   7 NADH + PPi + AMP + 8 Acetyl-CoA + 2 H+ + 6 FADH2 -> 7 H2O + ATP + 7 NAD + 8 CoA + 6 FAD + hexadecenoate  (cytosol)
Subsystem: Fatty Acid Metabolism

1. Farnesyl diphosphate:Isopentenyl diphosphate farnesyl cistransferase, EC 2.5.1.-
   Isopentenyldiphosphate + Farnesyldiphosphate -> trans,trans,cis-Geranylgeranyl diphosphate + PPi + H+  (cytosol)
Subsystem: rubber biosynthesis

1. acyl-CoA dehydrogenase (hexadecanoyl-CoA)
   NADH + H+ + (2E)-Hexadecenoyl-CoA -> NAD + Palmitoyl-CoA  (cytosol)
Subsystem: Lipids

1. geranylgeranyl-diphosphate:isopentenyl-diphosphate transtransferase, EC 2.5.1.81
   Isopentenyldiphosphate + Geranylgeranyl diphosphate -> pendp + PPi + H+  (cytosol)
Subsystem: ophiobolin F biosynthesis

1. PPTT, EC 2.5.1.-, 2.5.1.33
   Isopentenyldiphosphate + pendp -> PPi + H+ + all-trans-Hexaprenyl diphosphate  (cytosol)
Subsystem: Quinone Biosynthesis